A KEGG organism pathway
Organism: Acinetobacter sp. ASP199 (Prokaryotes > Bacteria > other Gammaproteobacteria > Acinetobacter)
The steps and any description are KEGG's general ones. This genome's genes are matched to them by orthology.
Only part of this genome's gene assignments is listed here.

Reaction sequence 1
(1) L-Serine => O-Acetyl-L-serine. L-Serine + Acetyl-CoA <=> O-Acetyl-L-serine + CoA (R00586, EC 2.3.1.30). Catalysed by serine O-acetyltransferase: cysE (IHE35_05770).
(2) O-Acetyl-L-serine + Hydrogen sulfide => L-Cysteine. O-Acetyl-L-serine + Hydrogen sulfide <=> L-Cysteine + Acetate (R00897, EC 2.5.1.47). Catalysed by cysteine synthase: cysK (IHE35_07415).

Reaction sequence 2 (genes listed for only part of it)
(1) D-Fructose 6-phosphate + D-Glyceraldehyde 3-phosphate <=> D-Erythrose 4-phosphate + D-Xylulose 5-phosphate (R01067, EC 2.2.1.1). Catalysed by transketolase: tkt (IHE35_05620).
(2) D-Erythrose 4-phosphate + D-Fructose 6-phosphate <=> Sedoheptulose 7-phosphate + D-Glyceraldehyde 3-phosphate. Reaction R08575.
(3) Sedoheptulose 7-phosphate + D-Glyceraldehyde 3-phosphate <=> D-Ribose 5-phosphate + D-Xylulose 5-phosphate (R01641, EC 2.2.1.1). Catalysed by transketolase: tkt.
(4) D-Xylulose 5-phosphate <=> D-Ribulose 5-phosphate. Reaction R01529.
(5) D-Ribulose 5-phosphate <=> D-Ribose 5-phosphate. D-Ribose 5-phosphate <=> D-Ribulose 5-phosphate (R01056, EC 5.3.1.6). Catalysed by ribose 5-phosphate isomerase A: rpiA (IHE35_06270).

Reaction sequence 3 (genes listed for only part of it)
(1) 3-Phospho-D-glycerate => 3-Phosphonooxypyruvate. Reaction R01513.
(2) 3-Phosphonooxypyruvate => O-Phospho-L-serine. O-Phospho-L-serine + 2-Oxoglutarate <=> 3-Phosphonooxypyruvate + L-Glutamate (R04173, EC 2.6.1.52). Catalysed by phosphoserine aminotransferase: serC (IHE35_10070).
(3) O-Phospho-L-serine => L-Serine. O-Phospho-L-serine + H2O <=> L-Serine + Orthophosphate (R00582, EC 3.1.3.3). Catalysed by phosphoserine phosphatase: serB (IHE35_00335); phosphoserine / homoserine phosphotransferase: thrH (IHE35_03615).

Further reactions
- Acetyl-CoA => Malonyl-CoA. ATP + Acetyl-CoA + HCO3- <=> ADP + Orthophosphate + Malonyl-CoA (R00742, EC 6.4.1.2). Catalysed by acetyl-CoA carboxylase, biotin carboxylase subunit: accC (IHE35_06415); acetyl-CoA carboxylase biotin carboxyl carrier protein: accB (IHE35_06420).
- 3-Hydroxypropionyl-CoA => Propenoyl-CoA. 3-Hydroxypropionyl-CoA <=> Propenoyl-CoA + H2O (R03045, EC 4.2.1.17). Catalysed by 3-hydroxyacyl-CoA dehydrogenase / enoyl-CoA hydratase / 3-hydroxybutyryl-CoA epimerase / enoyl-CoA isomerase: fadB (IHE35_01090).
- Succinate <=> Fumarate. Quinone + Succinate <=> Hydroquinone + Fumarate (R02164, EC 1.3.5.1). Catalysed by succinate dehydrogenase membrane anchor subunit: sdhD (IHE35_03955).
- Fumarate <=> (S)-Malate. (S)-Malate <=> Fumarate + H2O (R01082, EC 4.2.1.2). Catalysed by fumarate hydratase, class II: fumC (IHE35_06680).
- Crotonoyl-CoA <=> (S)-3-Hydroxybutanoyl-CoA. (S)-3-Hydroxybutanoyl-CoA <=> Crotonoyl-CoA + H2O (R03026, EC 4.2.1.17). Catalysed by 3-hydroxyacyl-CoA dehydrogenase / enoyl-CoA hydratase / 3-hydroxybutyryl-CoA epimerase / enoyl-CoA isomerase: fadB.
- (S)-3-Hydroxybutanoyl-CoA <=> Acetoacetyl-CoA. (S)-3-Hydroxybutanoyl-CoA + NAD+ <=> Acetoacetyl-CoA + NADH + H+ (R01975, EC 1.1.1.35). Catalysed by 3-hydroxyacyl-CoA dehydrogenase / enoyl-CoA hydratase / 3-hydroxybutyryl-CoA epimerase / enoyl-CoA isomerase: fadB.
- Pyruvate => Phosphoenolpyruvate. ATP + Pyruvate + H2O <=> AMP + Phosphoenolpyruvate + Orthophosphate (R00199, EC 2.7.9.2). Catalysed by pyruvate, water dikinase: ppsA (IHE35_08300).
- Phosphoenolpyruvate => Oxaloacetate. Orthophosphate + Oxaloacetate <=> H2O + Phosphoenolpyruvate + CO2 (R00345, EC 4.1.1.31). Catalysed by phosphoenolpyruvate carboxylase: ppc (IHE35_14355).
- Succinate <=> Succinyl-CoA. ATP + Succinate + CoA <=> ADP + Orthophosphate + Succinyl-CoA (R00405, EC 6.2.1.5). Catalysed by succinyl-CoA synthetase alpha subunit: sucD (IHE35_03990); succinyl-CoA synthetase beta subunit: sucC (IHE35_03985).
- 3-Phospho-D-glyceroyl phosphate <=> D-Glyceraldehyde 3-phosphate. D-Glyceraldehyde 3-phosphate + Orthophosphate + NAD+ <=> 3-Phospho-D-glyceroyl phosphate + NADH + H+ (R01061, EC 1.2.1.12). Catalysed by glyceraldehyde 3-phosphate dehydrogenase (phosphorylating): IHE35_04835.
- D-Fructose 1,6-bisphosphate => D-Fructose 6-phosphate. D-Fructose 1,6-bisphosphate + H2O <=> D-Fructose 6-phosphate + Orthophosphate (R00762, EC 3.1.3.11). Catalysed by fructose-1,6-bisphosphatase I: IHE35_09960.
- 3-Phospho-D-glycerate <=> 2-Phospho-D-glycerate. 2-Phospho-D-glycerate <=> 3-Phospho-D-glycerate (R01518, EC 5.4.2.12). Catalysed by 2,3-bisphosphoglycerate-independent phosphoglycerate mutase: IHE35_13590.
- Glycine => Ammonia. Glycine + Tetrahydrofolate + NAD+ <=> 5,10-Methylenetetrahydrofolate + Ammonia + CO2 + NADH + H+ (R01221, EC 1.4.1.27). Catalysed by dihydrolipoyl dehydrogenase: lpdA (IHE35_03980); glycine cleavage system H protein: gcvH (IHE35_07475).
- Acetate => Acetyl-CoA. ATP + Acetate + CoA <=> AMP + Diphosphate + Acetyl-CoA (R00235, EC 6.2.1.1). Catalysed by acetyl-CoA synthetase: acs (IHE35_00720).
- 10-Formyltetrahydrofolate => 5,10-Methenyltetrahydrofolate. 5,10-Methenyltetrahydrofolate + H2O <=> 10-Formyltetrahydrofolate + H+ (R01655, EC 3.5.4.9). Catalysed by methylenetetrahydrofolate dehydrogenase (NADP+) / methenyltetrahydrofolate cyclohydrolase: folD (IHE35_04090).
- 5,10-Methenyltetrahydrofolate => 5,10-Methylenetetrahydrofolate. 5,10-Methylenetetrahydrofolate + NADP+ <=> 5,10-Methenyltetrahydrofolate + NADPH (R01220, EC 1.5.1.5). Catalysed by methylenetetrahydrofolate dehydrogenase (NADP+) / methenyltetrahydrofolate cyclohydrolase: folD.
- 5,10-Methylenetetrahydrofolate => 5-Methyltetrahydrofolate. 5-Methyltetrahydrofolate + NAD+ <=> 5,10-Methylenetetrahydrofolate + NADH + H+ (R07168, EC 1.5.1.54). Catalysed by methylenetetrahydrofolate reductase (NADH): metF (IHE35_10225).
- Dihydrolipoylprotein => Lipoylprotein. Dihydrolipoylprotein + NAD+ <=> Lipoylprotein + NADH + H+ (R03815, EC 1.8.1.4). Catalysed by dihydrolipoyl dehydrogenase: lpdA.
- Oxaloacetate + Acetyl-CoA <=> Citrate. Citrate + CoA <=> Acetyl-CoA + H2O + Oxaloacetate (R00351, EC 2.3.3.1). Catalysed by citrate synthase: gltA (IHE35_03945).
- 2-Methylcitrate => 2-Methyl-trans-aconitate. 2-Methylcitrate <=> 2-Methyl-trans-aconitate + H2O (R11263, EC 4.2.1.117). Catalysed by 2-methylcitrate dehydratase (2-methyl-trans-aconitate forming): acnD (IHE35_11385).
- 2-Methyl-trans-aconitate <=> (Z)-But-2-ene-1,2,3-tricarboxylate (R11264, EC 5.3.3.-). Catalysed by 2-methylaconitate isomerase: prpF (IHE35_03650).
- (S)-Malate <=> Acetyl-CoA + Glyoxylate. (S)-Malate + CoA <=> Acetyl-CoA + H2O + Glyoxylate (R00472, EC 2.3.3.9). Catalysed by malate synthase: IHE35_08550.
- Pyruvate => Acetyl-CoA. Pyruvate + CoA + NAD+ <=> Acetyl-CoA + CO2 + NADH + H+ (R00209, EC 1.2.1.104). Catalysed by pyruvate dehydrogenase E1 component: aceE (IHE35_00630); dihydrolipoyl dehydrogenase: lpdA.
- 2-Oxoglutarate => Succinyl-CoA. 2-Oxoglutarate + CoA + NAD+ <=> Succinyl-CoA + CO2 + NADH + H+ (R08549, EC 1.2.1.105). Catalysed by dihydrolipoyl dehydrogenase: lpdA; 2-oxoglutarate dehydrogenase E2 component (dihydrolipoamide succinyltransferase): odhB (IHE35_03975).
- L-Serine => Ammonia + Pyruvate. L-Serine <=> Pyruvate + Ammonia (R00220, EC 4.3.1.19). Catalysed by threonine dehydratase: ilvA (IHE35_06265).

The pathway described above: Carbon metabolism - Acinetobacter sp. ASP199
KEGG pathway acaq01200
Class: Pathway map

Modules complete in this genome
- Cysteine biosynthesis, serine => cysteine (M00021)
- Citrate cycle, first carbon oxidation, oxaloacetate => 2-oxoglutarate (M00010)
- Citrate cycle, second carbon oxidation, 2-oxoglutarate => oxaloacetate (M00011)
- Glyoxylate cycle (M00012)
